One subsystem of AGORA2 Salmonella enterica subsp enterica serovar Agona str 62 H 72, a genome-scale metabolic model of Salmonella enterica subsp enterica serovar Agona str 62 H 72, version 2.01: 10 reactions and 7 genes.

reaction | equation | compartment | EC | gene rule | PMID
N-Acetyl-D-galactosaminyl-(N-acetylneuraminyl)-D-galactosyl-D-glucosylceramide Hydrolase | N-Acetyl-D-galactosaminyl-1,4-beta-N-acetylneuraminyl-2,3-alpha-D- galactosyl-1,4-beta-D-glucosylceramide + H2O ⇌ N-acetylneuraminate + GA2 | cytosol | - | WP_000871527.1 or SA62_RS25390 | -
(N-Acetylneuraminyl)-D-galactosyl-D-glucosylceramide hydrolase | beta-D-Galactosyl-1,4-beta-D-glucosylceramide + N-acetylneuraminate ⇌ alpha-N-acetylneuraminosyl-(2->3)-beta-D-galactosyl-(1->4)-beta-D-glucosylceramide(1-) + H2O | cytosol | - | WP_000871527.1 or SA62_RS25390 | -
Phosphatidate Phosphatase | ceramide 1-phosphate(2-) + H2O → N-acylsphingosine + phosphate | cytosol | 3.1.3.4 | WP_000830109.1 | -
Sphingomyelin Synthase (Homo Sapiens) | N-acylsphingosine + Phosphatidylcholine → diglyceride + sphingomyelin betaine | cytosol | - | WP_000458893.1 | -
Sphingomyelin Phosphodiesterase | H2O + sphingomyelin betaine → choline phosphate(1-) + N-acylsphingosine + H+ | cytosol | 3.1.4.12 | WP_000589380.1 or SA62_RS22960 | -
S-Adenosyl-L-Methionine:Phosphodimethylethanolamine N-Methyltransferase | Phosphodimethylethanolamine + S-Adenosyl-L-methionine ⇌ S-Adenosyl-L-homocysteine + choline phosphate(1-) | cytosol | 2.1.1.103 | WP_000138962.1 | -
S-Adenosyl-L-Methionine:Methylethanolamine Phosphate N-Methyltransferase | N-methylethanolaminium phosphate(1-) + S-Adenosyl-L-methionine ⇌ Phosphodimethylethanolamine + S-Adenosyl-L-homocysteine + 2 H+ | cytosol | 2.1.1.103 | WP_000138962.1 | -
Phosphatidate Phosphatase | H2O + sphingosine 1-phosphate(1-) → phosphate + sphingosine(1+) | cytosol | 3.1.3.4 | WP_000830109.1 | -
Sialidase, Cytosol (Neu2) | N-acetylneuraminosyl-D-galactosyl-N-acetyl-D-galactosaminyl-(N-acetylneuraminosyl)-D-galactosyl-D-glucosylceramide dianion + H2O → N-acetylneuraminate + ganglioside GM1 | cytosol | - | WP_000871527.1 or SA62_RS25390 | -
3-Sn-Phosphatidate Phosphohydrolase Sphingolipid Metabolism | H2O + (2S,3R)-2-azaniumyl-3-hydroxyoctadecyl phosphate → phosphate + sphinganine(1+) | cytosol | 3.1.3.4 | WP_000830109.1 | -

Subsystem: Sphingolipid metabolism